Chlorocyclohexane and chlorobenzene degradation in an organism or community that the file does not name
Subsystem of 1496.5982.PATRIC.KEGGprot.bhi (csbl/cdifficile_diet_interactions), a genome-scale metabolic model of an organism or community that the file does not name. It holds 7 reactions and 3 genes.
The model file names no subsystems; reactions are grouped by the subsystem or pathway that their identifiers have in BiGG, VMH, KEGG or MetaCyc, so a group may be only a fragment of its pathway.
The model names genes by KEGG entries, such as cdf:CD630_17350. These are probably homologs, not this organism's own genes.

- Chloroacetic acid + H2O ⇌ Cl- + H+ + Glycolate in the cytosol. Chloroacetic acid halidohydrolase (EC 3.8.1.2, 3.8.1.3), encoded by cdf:CD630_17350.
- 3-Chloro-cis,cis-muconate + H+ ⇌ Protoanemonin + CO2 + Cl- in the cytosol. rxn03691 (EC 5.5.1.1), encoded by psuu:Psuf_018500.
- Protoanemonin + H2O ⇌ cis-Acetylacrylate + H+ in the cytosol. Protoanemonin lactonohydrolase (EC 3.1.1.45), encoded by pla:Plav_2252.
- trans-4-Carboxymethylenebut-2-en-4-olide + H2O ⇌ Maleylacetate + H+ in the cytosol. 4-carboxymethylenebut-2-en-4-olide lactonohydrolase (EC 3.1.1.45), encoded by pla:Plav_2252.
- 4-Carboxymethylenebut-2-en-4-olide + H2O ⇌ H+ + Maleylacetate in the cytosol. 4-Carboxymethylenebut-2-en-4-olide lactonohydrolase (EC 3.1.1.45), encoded by pla:Plav_2252.
- 2,5-Dichloro-carboxymethylenebut-2-en-4-olide + H2O → 2,5-Dichloro-4-oxohex-2-enedioate + H+ in the cytosol. 4-carboxymethylenebut-2-en-4-olide lactonohydrolase (EC 3.1.1.45), encoded by pla:Plav_2252.
- 2,3,5-Trichlorodienelactone + H2O → 2,3,5-Trichloromaleylacetate + H+ in the cytosol. 2,3,5-trichlorodienelactone lactonohydrolase (EC 3.1.1.45), encoded by pla:Plav_2252.